One subsystem of EColiGenomeScale (ECGS) (klamt-lab/CommModelPy), a genome-scale metabolic model of an organism or community that the file does not name: 71 reactions.
The model file names no subsystems; reactions are grouped by the subsystem or pathway that their identifiers have in BiGG, VMH, KEGG or MetaCyc, so a group may be only a fragment of its pathway.

1. Enterobacterial common antigen transferase (flippase, cytoplasm to periplasm)
   Undecaprenyl-diphosphoN-acetylglucosamine-N-acetylmannosaminuronate-N-acetamido-4,6-dideoxy-D-galactose [cytosol] -> Undecaprenyl-diphosphoN-acetylglucosamine-N-acetylmannosaminuronate-N-acetamido-4,6-dideoxy-D-galactose [periplasm]

2. Enterobacterial common antigen polymerase
   2 Undecaprenyl-diphosphoN-acetylglucosamine-N-acetylmannosaminuronate-N-acetamido-4,6-dideoxy-D-galactose -> (enterobacterialcommonantigen)x2undecaprenyl-diphosphate + H+ + Undecaprenyldiphosphate  (periplasm)

3. Enterobacterial common antigen polymerase
   (enterobacterialcommonantigen)x2undecaprenyl-diphosphate + Undecaprenyl-diphosphoN-acetylglucosamine-N-acetylmannosaminuronate-N-acetamido-4,6-dideoxy-D-galactose -> (enterobacterialcommonantigen)x3undecaprenyl-diphosphate + H+ + Undecaprenyldiphosphate  (periplasm)

4. Enterobacterial common antigen polymerase
   (enterobacterialcommonantigen)x3undecaprenyl-diphosphate + Undecaprenyl-diphosphoN-acetylglucosamine-N-acetylmannosaminuronate-N-acetamido-4,6-dideoxy-D-galactose -> (enterobacterialcommonantigen)x4undecaprenyl-diphosphate + H+ + Undecaprenyldiphosphate  (periplasm)

5. Enterobacterial common antigen (x4) O-antigen ligase
   coreoligosaccharidelipidA + (enterobacterialcommonantigen)x4undecaprenyl-diphosphate -> (enterobacterialcommonantigen)x4coreoligosaccharidelipidA + H+ + Undecaprenyldiphosphate  (periplasm)

6. Enterobacterial common antigen (x4) core oligosaccharide lipid A transport via ABC system (periplasm to extracellular)
   ATP [cytosol] + H2O [cytosol] + (enterobacterialcommonantigen)x4coreoligosaccharidelipidA [periplasm] -> ADP [cytosol] + H+ [cytosol] + Phosphate [cytosol] + (enterobacterialcommonantigen)x4coreoligosaccharidelipidA [extracellular space]

7. Lipid A core kinase
   coreoligosaccharidelipidA + Undecaprenyldiphosphate -> coreoligosaccharidelipidAdiphosphate + Undecaprenylphosphate  (periplasm)

8. Core oligosaccharide lipid A diphosphate transport via ABC system (periplasm to extracellular)
   ATP [cytosol] + H2O [cytosol] + coreoligosaccharidelipidAdiphosphate [periplasm] -> ADP [cytosol] + H+ [cytosol] + Phosphate [cytosol] + coreoligosaccharidelipidAdiphosphate [extracellular space]

9. Undecaprenyl phosphate transport (cytoplasm to periplasm)
   Undecaprenylphosphate [periplasm] -> Undecaprenylphosphate [cytosol]

10. Undecaprenyl phosphate-L-Ara4FN transferase
   Undecaprenylphosphate + uridine5##-diphospho-{beta}-4-deoxy-4-formamido-L-arabinose -> undecaprenylphosphate-4-amino-4-formyl-L-arabinose + UDP  (cytosol)

11. Undecaprenyl phosphate-L-Ara4FN formylase
   H2O + undecaprenylphosphate-4-amino-4-formyl-L-arabinose -> Formate + undecaprenylphosphate-4-amino-4-deoxy-L-arabinose  (cytosol)

12. Transport (cytoplasm to periplasm)
   undecaprenylphosphate-4-amino-4-deoxy-L-arabinose [cytosol] -> undecaprenylphosphate-4-amino-4-deoxy-L-arabinose [periplasm]

13. LA4NTpp
   coreoligosaccharidelipidA + undecaprenylphosphate-4-amino-4-deoxy-L-arabinose -> 4-Amino-4-deoxy-L-arabinosemodifiedcoreoligosaccharidelipidA + Undecaprenylphosphate  (periplasm)

14. Arabinose modified core oligosaccharide lipid A transport via ABC system (periplasm to extracellular)
   ATP [cytosol] + H2O [cytosol] + 4-Amino-4-deoxy-L-arabinosemodifiedcoreoligosaccharidelipidA [periplasm] -> ADP [cytosol] + H+ [cytosol] + Phosphate [cytosol] + 4-Amino-4-deoxy-L-arabinosemodifiedcoreoligosaccharidelipidA [extracellular space]

15. KDO(2)-lipid IV A transport via ABC system (periplasm to extracellular)
   ATP [cytosol] + H2O [cytosol] + KDO(2)-lipidIV(A) [periplasm] -> ADP [cytosol] + H+ [cytosol] + Phosphate [cytosol] + KDO(2)-lipidIV(A) [extracellular space]

16. 3-deoxy -D-manno-octulosonic -acid 8-phosphate synthase, EC 2.5.1.55
   D-Arabinose5-phosphate + H2O + Phosphoenolpyruvate -> 3-Deoxy-D-manno-octulosonate8-phosphate + Phosphate  (cytosol)

17. 3-deoxy-manno-octulosonate-8-phosphatase, EC 3.1.3.45
   H2O + 3-Deoxy-D-manno-octulosonate8-phosphate -> 3-Deoxy-D-manno-2-octulosonate + Phosphate  (cytosol)

18. 3-deoxy-manno-octulosonate cytidylyltransferase, EC 2.7.7.38
   CTP + 3-Deoxy-D-manno-2-octulosonate -> CMP-3-deoxy-D-manno-octulosonate + Diphosphate  (cytosol)

19. 3-deoxy-D-manno-octulosonic acid transferase, EC 2.4.99.12
   CMP-3-deoxy-D-manno-octulosonate + 2,3,2#3#-Tetrakis(beta-hydroxymyristoyl)-D-glucosaminyl-1,6-beta-D-glucosamine1,4#-bisphosphate -> CMP + H+ + KDO-lipidIV(A)  (cytosol)

20. 3-deoxy-D-manno-octulosonic acid transferase, EC 2.4.99.13
   CMP-3-deoxy-D-manno-octulosonate + KDO-lipidIV(A) -> CMP + H+ + KDO(2)-lipidIV(A)  (cytosol)

21. Endotoxin Synthesis (lauroyl transferase), EC 2.3.1.241
   Dodecanoyl-ACP(n-C12:0ACP) + KDO(2)-lipidIV(A) -> acylcarrierprotein + KDO(2)-lipidIV(A)withlaurate  (cytosol)

22. UDP-N-acetylglucosamine acyltransferase, EC 2.3.1.129
   (R)-3-Hydroxytetradecanoyl-[acyl-carrierprotein] + UDP-N-acetyl-D-glucosamine <-> acylcarrierprotein + UDP-3-O-(3-hydroxytetradecanoyl)-N-acetylglucosamine  (cytosol)

23. UDP-3-O-acetylglucosamine deacetylase, EC 3.5.1.108
   H2O + UDP-3-O-(3-hydroxytetradecanoyl)-N-acetylglucosamine -> Acetate + UDP-3-O-(3-hydroxytetradecanoyl)-D-glucosamine  (cytosol)

24. UDP-3-O-(3-hydroxymyristoyl)glucosamine acyltransferase, EC 2.3.1.191
   (R)-3-Hydroxytetradecanoyl-[acyl-carrierprotein] + UDP-3-O-(3-hydroxytetradecanoyl)-D-glucosamine -> acylcarrierprotein + H+ + UDP-2,3-bis(3-hydroxytetradecanoyl)glucosamine  (cytosol)

25. Lipid A disaccaride synthase, EC 2.4.1.182
   2,3-Bis(3-hydroxytetradecanoyl)-beta-D-glucosaminyl1-phosphate + UDP-2,3-bis(3-hydroxytetradecanoyl)glucosamine -> H+ + LipidADisaccharide + UDP  (cytosol)

26. Tetraacyldisaccharide 4'kinase, EC 2.7.1.130
   ATP + LipidADisaccharide -> ADP + H+ + 2,3,2#3#-Tetrakis(beta-hydroxymyristoyl)-D-glucosaminyl-1,6-beta-D-glucosamine1,4#-bisphosphate  (cytosol)

27. UDP-sugar hydrolase, EC 3.6.1.54
   H2O + UDP-2,3-bis(3-hydroxytetradecanoyl)glucosamine -> 2 H+ + 2,3-Bis(3-hydroxytetradecanoyl)-beta-D-glucosaminyl1-phosphate + UMP  (cytosol)

28. Endotoxin Synthesis (myristoyl transferase), EC 2.3.1.243
   KDO(2)-lipidIV(A)withlaurate + Myristoyl-ACP(n-C14:0ACP) -> acylcarrierprotein + KDO(2)-lipid(A)  (cytosol)

29. Heptosyltransferase I (LPS core synthesis), EC 2.4
   ADP-L-glycero-D-manno-heptose + KDO(2)-lipid(A) -> ADP + H+ + heptosyl-kdo2-lipidA  (cytosol)

30. Heptosyltransferase II (LPS core synthesis), EC 2
   ADP-L-glycero-D-manno-heptose + heptosyl-kdo2-lipidA -> ADP + H+ + heptosyl-heptosyl-kdo2-lipidA  (cytosol)

31. LPS heptose kinase I (LPS core synthesis)
   ATP + heptosyl-heptosyl-kdo2-lipidA -> ADP + H+ + phospho-heptosyl-heptosyl-kdo2-lipidA  (cytosol)

32. Heptosyltransferase III (LPS core synthesis)
   ADP-L-glycero-D-manno-heptose + phospho-heptosyl-heptosyl-kdo2-lipidA -> ADP + H+ + heptosyl-phospho-heptosyl-heptosyl-kdo2-lipidA  (cytosol)

33. LPS heptose kinase II (LPS core synthesis)
   ATP + heptosyl-phospho-heptosyl-heptosyl-kdo2-lipidA -> ADP + H+ + phospho-heptosyl-phospho-heptosyl-heptosyl-kdo2-lipidA  (cytosol)

34. 3-deoxy-D-manno-octulosonic acid transferase III (LPS core biosynthesis)
   CMP-3-deoxy-D-manno-octulosonate + phospho-heptosyl-phospho-heptosyl-heptosyl-kdo2-lipidA -> CMP + H+ + kdo-phospho-heptosyl-phospho-heptosyl-heptosyl-kdo2-lipidA  (cytosol)

35. Rhamnosyltransferase I (LPS core biosynthesis)
   dTDP-L-rhamnose + kdo-phospho-heptosyl-phospho-heptosyl-heptosyl-kdo2-lipidA -> dTDP + H+ + innercoreoligosaccharidelipidA(Ecoli)  (cytosol)

36. Glucosyltransferase I (LPS core synthesis)
   innercoreoligosaccharidelipidA(Ecoli) + UDPglucose -> glucosyl-innercoreoligosaccharidelipidA + H+ + UDP  (cytosol)

37. Galactosyltransferase I (LPS core synthesis)
   glucosyl-innercoreoligosaccharidelipidA + UDPglucose -> galactosyl-glucosyl-innercoreoligosaccharidelipidA + H+ + UDP  (cytosol)

38. Glucosyltransferase II (LPS core synthesis)
   galactosyl-glucosyl-innercoreoligosaccharidelipidA + UDPglucose -> glucosyl-galactosyl-glucosyl-innercoreoligosaccharidelipidA + H+ + UDP  (cytosol)

39. Glucosyltransferase III (LPS core synthesis)
   glucosyl-galactosyl-glucosyl-innercoreoligosaccharidelipidA + UDPglucose -> glucosyl-glucosyl-galactosyl-glucosyl-innercoreoligosaccharidelipidA + H+ + UDP  (cytosol)

40. Heptosyltransferase IV (LPS core synthesis), EC 2.4.1.56
   ADP-L-glycero-D-manno-heptose + glucosyl-glucosyl-galactosyl-glucosyl-innercoreoligosaccharidelipidA -> ADP + coreoligosaccharidelipidA + H+  (cytosol)

41. Core oligosaccharide lipid A transport via ABC system
   ATP [cytosol] + coreoligosaccharidelipidA [cytosol] + H2O [cytosol] -> ADP [cytosol] + H+ [cytosol] + Phosphate [cytosol] + coreoligosaccharidelipidA [periplasm]

42. Core oligosaccharide lipid A transport via ABC system (periplasm to extracellular)
   ATP [cytosol] + H2O [cytosol] + coreoligosaccharidelipidA [periplasm] -> ADP [cytosol] + H+ [cytosol] + Phosphate [cytosol] + coreoligosaccharidelipidA [extracellular space]

43. Core oligosaccharide lipid A:hexadecanoate transferase (n-C16:0) (extracellular membrane)
   coreoligosaccharidelipidA + H+ + Hexadecanoate(n-C16:0) -> H2O + hepta-acylatedcoreoligosaccharidelipidA(E.coli)  (extracellular space)

44. O16 anitgen (x4) ligase
   coreoligosaccharidelipidA + (O16antigen)x4undecaprenyldiphosphate -> H+ + (O16antigen)x4coreoligosaccharidelipidA + Undecaprenyldiphosphate  (periplasm)

45. O16 antigen (x4) core oligosaccharide lipid A transport via ABC system (periplasm to extracellular)
   ATP [cytosol] + H2O [cytosol] + (O16antigen)x4coreoligosaccharidelipidA [periplasm] -> ADP [cytosol] + H+ [cytosol] + Phosphate [cytosol] + (O16antigen)x4coreoligosaccharidelipidA [extracellular space]

46. Lipid A transport via ABC system
   ATP [cytosol] + H2O [cytosol] + KDO(2)-lipid(A) [cytosol] -> ADP [cytosol] + H+ [cytosol] + Phosphate [cytosol] + KDO(2)-lipid(A) [periplasm]

47. Lipid A transport via ABC system (periplasm to extracellular)
   ATP [cytosol] + H2O [cytosol] + KDO(2)-lipid(A) [periplasm] -> ADP [cytosol] + H+ [cytosol] + Phosphate [cytosol] + KDO(2)-lipid(A) [extracellular space]

48. Lipid A:hexadecanoate transferase (n-C16:0) (extracellular membrane)
   H+ + Hexadecanoate(n-C16:0) + KDO(2)-lipid(A) -> H2O + hepta-acylatedKDO(2)-lipid(A)  (extracellular space)

49. Phosphoethanolamine transferase (c-C16:1)
   KDO(2)-lipid(A) + phosphatidylethanolamine(dihexadec-9enoyl,n-C16:1) -> 1,2-Diacyl-sn-glycerol(dihexadec-9-enoyl,n-C16:1) + phosphoethanolamineKDO(2)-lipid(A)  (periplasm)

50. Phosphoethanolamine lipid A transport via ABC system (periplasm to extracellular)
   ATP [cytosol] + H2O [cytosol] + phosphoethanolamineKDO(2)-lipid(A) [periplasm] -> ADP [cytosol] + H+ [cytosol] + Phosphate [cytosol] + phosphoethanolamineKDO(2)-lipid(A) [extracellular space]

51. Phosphoethanolamine transferase (c-C16:1)
   KDO(2)-lipid(A) + phosphatidylethanolamine(dioctadec-11-enoyl,n-C18:1) -> 1,2-Diacyl-sn-glycerol(dioctadec-11-enoyl,n-C18:1) + phosphoethanolamineKDO(2)-lipid(A)  (periplasm)

52. Endotoxin Synthesis (palmitoleoyl ACP)
   cis-hexadec-9-enoyl-[acyl-carrierprotein](n-C16:1) + KDO(2)-lipidIV(A) -> acylcarrierprotein + KDO(2)-lipidIV(A)withpalmitoleoyl  (cytosol)

53. Endotoxin Synthesis (myristoyl transferase)
   KDO(2)-lipidIV(A)withpalmitoleoyl + Myristoyl-ACP(n-C14:0ACP) -> acylcarrierprotein + coldadaptedKDO(2)-lipid(A)  (cytosol)

54. Lipid (cold) A transport via ABC system
   ATP [cytosol] + H2O [cytosol] + coldadaptedKDO(2)-lipid(A) [cytosol] -> ADP [cytosol] + H+ [cytosol] + Phosphate [cytosol] + coldadaptedKDO(2)-lipid(A) [periplasm]

55. Cold lipid A transport via ABC system (periplasm to extracellular)
   ATP [cytosol] + H2O [cytosol] + coldadaptedKDO(2)-lipid(A) [periplasm] -> ADP [cytosol] + H+ [cytosol] + Phosphate [cytosol] + coldadaptedKDO(2)-lipid(A) [extracellular space]

56. Rhamanosyl-N-acetylglucosamyl-undecaprenyl diphosphate O-acetyltransferase (LPS O16 antigen biosynthesis)
   Acetyl-CoA + rhamanosyl-N-acetylglucosamyl-undecaprenyldiphosphate -> O-acetyl-rhamanosyl-N-acetylglucosamyl-undecaprenyldiphosphate + CoenzymeA  (cytosol)

57. Glucosyltransferase I (LPS O16 antigen biosynthesis)
   O-acetyl-rhamanosyl-N-acetylglucosamyl-undecaprenyldiphosphate + UDPglucose -> glucosyl-O-acetyl-rhamanosyl-N-acetylglucosamyl-undecaprenyldiphosphate + H+ + UDP  (cytosol)

58. Galactofuranosyltransferase (LPS O16 antigen biosynthesis)
   glucosyl-O-acetyl-rhamanosyl-N-acetylglucosamyl-undecaprenyldiphosphate + UDP-D-galacto-1,4-furanose -> galactofuranosyl-glucosyl-O-acetyl-rhamanosyl-N-acetylglucosamyl-undecaprenyldiphosphate + H+ + UDP  (cytosol)

59. Glucosyltransferase II (LPS O16 antigen biosynthesis)
   galactofuranosyl-glucosyl-O-acetyl-rhamanosyl-N-acetylglucosamyl-undecaprenyldiphosphate + UDPglucose -> H+ + O16antigenundecaprenyldiphosphate + UDP  (cytosol)

60. O16 antigen (flippase, cytoplasm to periplasm)
   O16antigenundecaprenyldiphosphate [cytosol] -> O16antigenundecaprenyldiphosphate [periplasm]

61. O16 antigen polymerase
   2 O16antigenundecaprenyldiphosphate -> H+ + (O16antigen)x2undecaprenyldiphosphate + Undecaprenyldiphosphate  (periplasm)

62. O16 antigen polymerase
   (O16antigen)x2undecaprenyldiphosphate + O16antigenundecaprenyldiphosphate -> H+ + (O16antigen)x3undecaprenyldiphosphate + Undecaprenyldiphosphate  (periplasm)

63. O16 antigen polymerase
   (O16antigen)x3undecaprenyldiphosphate + O16antigenundecaprenyldiphosphate -> H+ + (O16antigen)x4undecaprenyldiphosphate + Undecaprenyldiphosphate  (periplasm)

64. Sedoheptulose 7-phosphate isomerase, EC 5.3.1.28
   Sedoheptulose7-phosphate -> D-Glycero-D-manno-heptose7-phosphate  (cytosol)

65. D-glycero-D-manno-heptose 7-phosphate kinase
   ATP + D-Glycero-D-manno-heptose7-phosphate -> ADP + D-Glycero-D-manno-heptose1,7-bisphosphate + H+  (cytosol)

66. D-glycero-D-manno-heptose 1,7-bisphosphate phosphatase
   D-Glycero-D-manno-heptose1,7-bisphosphate + H2O -> D-Glycero-D-manno-heptose1-phosphate + Phosphate  (cytosol)

67. D-glycero-D-manno-hepose 1-phosphate adenyltransferase, EC 2.7.7.70
   ATP + D-Glycero-D-manno-heptose1-phosphate + H+ -> ADP-D-glycero-D-manno-heptose + Diphosphate  (cytosol)

68. ADP-D-glycero-D-manno-heptose epimerase, EC 5.1.3.20
   ADP-D-glycero-D-manno-heptose -> ADP-L-glycero-D-manno-heptose  (cytosol)

69. UDP-glucuronate C-4'' decarboxylase, EC 1.1.1.305
   Nicotinamideadeninedinucleotide + UDP-D-glucuronate -> CO2 + Nicotinamideadeninedinucleotide-reduced + UDP-4-keto-pyranose  (cytosol)

70. UDP-4''-ketopentose:UDP-4-amino-4-deoxy-L-arabinose aminotransferase, EC 2.6.1.87
   L-Glutamate + UDP-4-keto-pyranose <-> 2-Oxoglutarate + uridine5##-diphospho-{beta}-4-deoxy-4-amino-L-arabinose  (cytosol)

71. UDP-L-Ara4N formyltransferase, EC 2.1.2.13
   10-Formyltetrahydrofolate + uridine5##-diphospho-{beta}-4-deoxy-4-amino-L-arabinose -> H+ + 5,6,7,8-Tetrahydrofolate + uridine5##-diphospho-{beta}-4-deoxy-4-formamido-L-arabinose  (cytosol)

Subsystem: Lipopolysaccharide Biosynthesis / Recycling